Model Exported from COBRA Toolbox (felipeg210303/Bacillus_GEMs_Paper): Carbohydrate Metabolism
Organism: an organism or community that the file does not name
230 reactions and 1 gene.

1. L-fucose isomerase (ARABDI), EC 5.3.1.3
   D-Arabinose <=> D-Ribulose  (cytoplasm)

2. D-ribulokinase (D-ribulose) (RBK_Dr), EC 2.7.1.16, 2.7.1.47
   ATP + D-Ribulose => ADP + H+ + D-Ribulose 5-phosphate  (cytoplasm)

3. Phosphogluconate dehydrogenase (GND), EC 1.1.1.351, 1.1.1.44
   6-Phospho-D-gluconate + NADP+ <=> CO2 + NADPH + D-Ribulose 5-phosphate  (cytoplasm)

4. Ribose-5-phosphate isomerase (RPI), EC 5.3.1.6
   Alpha-D-Ribose 5-phosphate <=> D-Ribulose 5-phosphate  (cytoplasm)

5. Ribulose 5-phosphate 3-epimerase (RPE), EC 5.1.3.1
   D-Ribulose 5-phosphate <=> D-Xylulose 5-phosphate  (cytoplasm)

6. L-ribulose-phosphate 4-epimerase (RBP4E), EC 5.1.3.4
   L-Ribulose 5-phosphate <=> D-Xylulose 5-phosphate  (cytoplasm)

7. Transketolase (TKT1), EC 2.2.1.1
   Alpha-D-Ribose 5-phosphate + D-Xylulose 5-phosphate <=> Glyceraldehyde 3-phosphate + Sedoheptulose 7-phosphate  (cytoplasm)

8. Transketolase (TKT2), EC 2.2.1.1
   D-Erythrose 4-phosphate + D-Xylulose 5-phosphate <=> D-Fructose 6-phosphate + Glyceraldehyde 3-phosphate  (cytoplasm)

9. Mannose-6-phosphate isomerase (MAN6PI), EC 5.3.1.8
   D-Mannose 6-phosphate <=> D-Fructose 6-phosphate  (cytoplasm)

10. Phosphofructokinase (PFK), EC 2.7.1.11
   ATP + D-Fructose 6-phosphate => ADP + D-Fructose 1,6-bisphosphate + H+  (cytoplasm)

11. Fructose-bisphosphate aldolase (FBA), EC 4.1.2.13
   D-Fructose 1,6-bisphosphate <=> Dihydroxyacetone phosphate + Glyceraldehyde 3-phosphate  (cytoplasm)

12. Rhamnulose-1-phosphate aldolase (RMPA), EC 4.1.2.19
   L-Rhamnulose 1-phosphate <=> Dihydroxyacetone phosphate + L-Lactaldehyde  (cytoplasm)
   Genes: GAP

13. D Fructose 1 phosphate D glyceraldehyde 3 phosphate lyase (FBA2), EC 4.1.2.13
   D-Fructose 1-phosphate <=> Dihydroxyacetone phosphate + D-Glyceraldehyde  (cytoplasm)

14. Methylglyoxal synthase (MGSA), EC 4.2.3.3
   Dihydroxyacetone phosphate => Methylglyoxal + Phosphate  (cytoplasm)

15. Triose-phosphate isomerase (TPI), EC 5.3.1.1
   Dihydroxyacetone phosphate <=> Glyceraldehyde 3-phosphate  (cytoplasm)

16. Glyceraldehyde-3-phosphate dehydrogenase (GAPD), EC 1.2.1.12, 1.2.1.59
   Glyceraldehyde 3-phosphate + NAD+ + Phosphate <=> 3-Phospho-D-glyceroyl phosphate + H+ + NADH  (cytoplasm)

17. Acylphosphate phosphohydrolase (EC 3.6.1.7), putative (R01515)
   3-Phospho-D-glyceroyl phosphate + H2O => 3-Phospho-D-glycerate + 2 H+ + Phosphate  (cytoplasm)

18. Phosphoglycerate kinase (PGK), EC 2.7.2.3
   3-Phospho-D-glycerate + ATP <=> 3-Phospho-D-glyceroyl phosphate + ADP  (cytoplasm)

19. Glyceraldehyde-3-phosphate dehydrogenase (NAD(P)+) (phosphorylating) (GAPDi_nadp), EC 1.2.1.13, 1.2.1.59
   3-Phospho-D-glyceroyl phosphate + H+ + NADPH => Glyceraldehyde 3-phosphate + NADP+ + Phosphate  (cytoplasm)

20. Transaldolase (TALA), EC 2.2.1.2
   Glyceraldehyde 3-phosphate + Sedoheptulose 7-phosphate <=> D-Erythrose 4-phosphate + D-Fructose 6-phosphate  (cytoplasm)

21. Mannitol-1-phosphate 5-dehydrogenase (M1PD), EC 1.1.1.17
   D-Mannitol 1-phosphate + NAD+ <=> D-Fructose 6-phosphate + H+ + NADH  (cytoplasm)

22. Glucose-6-phosphate isomerase (PGI), EC 5.3.1.9
   D-Glucose 6-phosphate <=> D-Fructose 6-phosphate  (cytoplasm)

23. 1-deoxy-D-xylulose 5-phosphate synthase (DXPS), EC 2.2.1.7
   Glyceraldehyde 3-phosphate + H+ + Pyruvate => CO2 + 1-deoxy-D-xylulose 5-phosphate  (cytoplasm)

24. 1-deoxy-D-xylulose reductoisomerase (DXPRIi), EC 1.1.1.267
   1-deoxy-D-xylulose 5-phosphate + H+ + NADPH => 2-C-methyl-D-erythritol 4-phosphate + NADP+  (cytoplasm)

25. Phosphoglycerate mutase (PGM), EC 5.4.2.1, 5.4.2.11, 5.4.2.12
   D-Glycerate 2-phosphate <=> 3-Phospho-D-glycerate  (cytoplasm)

26. Glycerol 3 phosphate dehydrogenase  NAD (G3PD1ir), EC 1.1.1.8, 1.1.1.94
   Dihydroxyacetone phosphate + H+ + NADH <=> Glycerol 3-phosphate + NAD+  (cytoplasm)

27. Glycerol 3 phosphate dehydrogenase  menaquinone 7 (G3PD4)
   Glycerol 3-phosphate + Menaquinone 7 => Dihydroxyacetone phosphate + Menaquinol 7  (cytoplasm)

28. Alcohol dehydrogenase  glycerol  NADP (ALCD19y), EC 1.1.1.2, 1.1.1.21, 1.1.1.372
   D-Glyceraldehyde + H+ + NADPH <=> Glycerol + NADP+  (cytoplasm)

29. Alcohol dehydrogenase  L glyceraldehyde to glycerol  NADP (ALCD19_L), EC 1.1.1.372
   L Glyceraldehyde + H+ + NADPH <=> Glycerol + NADP+  (cytoplasm)

30. Glycerol kinase (GLYK), EC 2.7.1.30
   ATP + Glycerol => ADP + Glycerol 3-phosphate + H+  (cytoplasm)

31. D-Glyceraldehyde dehydrogenase (GLYALDDr), EC 1.2.1.3
   D-Glyceraldehyde + H2O + NAD+ => (R)-Glycerate + 2 H+ + NADH  (cytoplasm)

32. Glycerate kinase (GLYCK), EC 2.7.1.31
   ATP + (R)-Glycerate => 3-Phospho-D-glycerate + ADP + H+  (cytoplasm)

33. 2 hydroxy 3 oxopropionate reductase  NAD (HOXPRx), EC 1.1.1, 1.1.1.60
   (R)-Glycerate + NAD+ <=> 2 Hydroxy 3 oxopropanoate + H+ + NADH  (cytoplasm)

34. Lactaldehyde dehydrogenase (LCADi), EC 1.2.1.22
   H2O + L-Lactaldehyde + NAD+ => 2 H+ + L-Lactate + NADH  (cytoplasm)

35. Fructose-bisphosphatase (FBP), EC 3.1.3.11
   D-Fructose 1,6-bisphosphate + H2O => D-Fructose 6-phosphate + Phosphate  (cytoplasm)

36. Ethanolamine ammonia-lyase (ETHAAL), EC 4.3.1.7
   Ethanolamine => Acetaldehyde + Ammonium  (cytoplasm)
   Genes: GAP

37. Alcohol dehydrogenase (ethanol, NADP) (ALCD2y), EC 1.1.1.1, 1.1.1.184, 1.1.1.2
   Ethanol + NADP+ <=> Acetaldehyde + H+ + NADPH  (cytoplasm)

38. Aldehyde dehydrogenase (acetaldehyde, NAD) (ALDD2x), EC 1.2.1.3, 1.2.1.5
   Acetaldehyde + H2O + NAD+ => Acetate + 2 H+ + NADH  (cytoplasm)

39. Acetyl-CoA synthetase (ACS), EC 6.2.1.1
   Acetate + ATP + CoA => Acetyl-CoA + AMP + Diphosphate  (cytoplasm)

40. Phosphotransacetylase (PTAr), EC 2.3.1.8
   Acetyl-CoA + Phosphate <=> Acetyl phosphate + CoA  (cytoplasm)

41. Acylphosphate phosphohydrolase (EC 3.6.1.7), putative (R00317)
   Acetyl phosphate + H2O => Acetate + 2 H+ + Phosphate  (cytoplasm)

42. Acetate kinase (ACKr), EC 2.7.2.1, 2.7.2.15
   Acetate + ATP <=> Acetyl phosphate + ADP  (cytoplasm)

43. Citrate synthase (CS), EC 2.3.3.1, 2.3.3.16, 2.3.3.3
   Acetyl-CoA + H2O + Oxaloacetate => Citrate + CoA + H+  (cytoplasm)

44. Aconitate hydratase (ACONT), EC 4.2.1.3
   Citrate <=> Isocitrate  (cytoplasm)

45. Isocitrate dehydrogenase (NADP) (ICDHyr), EC 1.1.1.42
   Isocitrate + NADP+ <=> 2-Oxoglutarate + CO2 + NADPH  (cytoplasm)

46. 2-oxoglutarate dehydrogenase E1 component (EC 1.2.4.2) (r0163)
   2-Oxoglutarate + H+ + Thiamine diphosphate => 3-Carboxy-1-hydroxypropyl-ThPP + CO2  (cytoplasm)

47. 2-oxoglutarate dehydrogenase E1 component (EC 1.2.4.2) (R03316)
   3-Carboxy-1-hydroxypropyl-ThPP + Lipoamide <=> S-Succinyldihydrolipoamide|S-Succinyldihydrolipoamide-E|[Dihydrolipoyllysine-residue succinyltransferase] S-succinyldihydrolipoy... <Preview truncated at 128 characters> + Thiamine diphosphate  (cytoplasm)

48. Dihydrolipoamide succinyltransferase component (E2) of 2-oxoglutarate dehydrogenase complex (EC 2.3.1.61) (R02570)
   CoA + S-Succinyldihydrolipoamide|S-Succinyldihydrolipoamide-E|[Dihydrolipoyllysine-residue succinyltransferase] S-succinyldihydrolipoy... <Preview truncated at 128 characters> => Dihydrolipoamide + Succinyl-CoA  (cytoplasm)

49. Succinyl-CoA synthetase (ADP-forming) (SUCOAS), EC 6.2.1.5
   ATP + CoA + Succinate <=> ADP + Phosphate + Succinyl-CoA  (cytoplasm)

50. 3-oxoacid CoA-transferase (Succinyl-CoA: acetoacetate) (OCOAT1), EC 2.8.3.5
   Acetoacetate + Succinyl-CoA => Acetoacetyl-CoA + Succinate  (cytoplasm)

51. Hydroxymethylglutaryl CoA synthase (HMGCOAS), EC 2.3.3.10
   Acetoacetyl-CoA + Acetyl-CoA + H2O => CoA + H+ + Hydroxymethylglutaryl CoA  (cytoplasm)

52. Succinate dehydrogenase (SUCD1), EC 1.3.5.1
   FAD + Succinate <=> FADH2 + Fumarate  (cytoplasm)

53. Fumarate hydratase class II (EC 4.2.1.2) (R01082)
   Fumarate + H2O <=> D-Malate  (cytoplasm)

54. Malate decarboxylating oxidoreductase (decarboxylating) (MALDDH), EC 1.1.1.83
   D-Malate + NAD+ => CO2 + NADH + Pyruvate  (cytoplasm)

55. Pyruvate dehydrogenase E1 component alpha subunit (EC 1.2.4.1);Pyruvate dehydrogenase E1 component beta subunit (EC 1.2.4.1)(BSU... <Preview truncated at 128 characters> (R00014)
   H+ + Pyruvate + Thiamine diphosphate => CO2 + Hydroxy ethyl Thiamin diphosphate  (cytoplasm)

56. Pyruvate dehydrogenase E1 component alpha subunit (EC 1.2.4.1);Pyruvate dehydrogenase E1 component beta subunit (EC 1.2.4.1)(BSU... <Preview truncated at 128 characters> (R03270)
   Hydroxy ethyl Thiamin diphosphate + Lipoamide <=> S-Acetyldihydrolipoamide + Thiamine diphosphate  (cytoplasm)

57. Pyruvate dehydrogenase (PDH), EC 1.2.1, 1.2.1.51, 1.2.4.1
   CoA + NAD+ + Pyruvate => Acetyl-CoA + CO2 + NADH  (cytoplasm)

58. Maltose O-acetyltransferase (MALTATr), EC 2.3.1.79
   Acetyl-CoA + Maltose => Acetyl-maltose + CoA  (cytoplasm)

59. Phosphoenolpyruvate synthase (PPS), EC 2.7.9.2
   ATP + H2O + Pyruvate => AMP + 2 H+ + Phosphoenolpyruvate + Phosphate  (cytoplasm)

60. N-Acetylneuraminate pyruvate-lyase (ACNPLYS), EC 2.5.1.56
   N-Acetyl-D-mannosamine + H2O + Phosphoenolpyruvate <=> N-Acetylneuraminate + Phosphate  (cytoplasm)
   Genes: GAP

61. Pyruvate kinase (PYK), EC 2.7.1.40
   ADP + H+ + Phosphoenolpyruvate => ATP + Pyruvate  (cytoplasm)

62. Methylisocitrate lyase (MCITL2), EC 4.1.3.30
   Methylisocitrate <=> Pyruvate + Succinate  (cytoplasm)

63. Pyruvate carboxylase (PC), EC 6.4.1.1
   ATP + Bicarbonate + Pyruvate => ADP + H+ + Oxaloacetate + Phosphate  (cytoplasm)

64. Malate dehydrogenase (MDH), EC 1.1.1.299, 1.1.1.37
   L-Malate + NAD+ <=> H+ + NADH + Oxaloacetate  (cytoplasm)

65. 2-methylcitrate synthase (MCITS), EC 2.3.3.5
   H2O + Oxaloacetate + Propanoyl-CoA => 2-Methylcitrate + CoA + H+  (cytoplasm)

66. Methyl cis aconitase (MCA)
   2-Methylcitrate <=> Methylisocitrate  (cytoplasm)

67. Phosphoenolpyruvate carboxykinase (PPCK), EC 4.1.1.49
   ATP + Oxaloacetate => ADP + CO2 + Phosphoenolpyruvate  (cytoplasm)

68. Enolase (ENO), EC 4.2.1.11
   D-Glycerate 2-phosphate <=> H2O + Phosphoenolpyruvate  (cytoplasm)

69. Fumarase (FUM), EC 4.2.1.2
   Fumarate + H2O <=> L-Malate  (cytoplasm)

70. Malic enzyme (NAD) (ME1), EC 1.1.1.38, 1.1.1.39
   L-Malate + NAD+ => CO2 + NADH + Pyruvate  (cytoplasm)

71. 2-Oxogluterate dehydrogenase (AKGDH), EC 1.2.1.52, 1.2.4.2, 1.8.1.4
   2-Oxoglutarate + CoA + NAD+ => CO2 + NADH + Succinyl-CoA  (cytoplasm)

72. Mannonate oxidoreductase (MANAO), EC 1.1.1.57
   D-Mannonate + NAD+ <=> D-Fructuronate + H+ + NADH  (cytoplasm)
   Genes: GAP

73. Glucuronate isomerase (D-glucuronate) (GUI1), EC 5.3.1.12
   D-Glucuronate <=> D-Fructuronate  (cytoplasm)

74. D sorbitol dehydrogenase (SORD_D), EC 1.1.99.21
   FAD + D-Sorbitol <=> FADH2 + L Sorbose  (cytoplasm)

75. Peptide deformylase (EC 3.5.1.88) (NFORGLUAH), EC 3.5.1.68
   H2O + N-Formyl-L-glutamate <=> Formate + L-Glutamate  (cytoplasm)

76. Peptide deformylase (EC 3.5.1.88) (R00526)
   H2O + N-Formyl-L-aspartate <=> L-Aspartate + Formate  (cytoplasm)

77. 6-phospho-beta-glucosidase (EC 3.2.1.86)|Beta-glucosidase (EC 3.2.1.21) (rxn09978)
   Alpha-Methyl-D-glucoside + H2O <=> D-Glucose + Methanol|Methyl alcohol  (cytoplasm)

78. 6-phospho-beta-glucosidase (EC 3.2.1.86)|Beta-glucosidase (EC 3.2.1.21) (rxn09979)
   H2O [cytoplasm] + Beta Methylglucoside [extracellular space] <=> D-Glucose [cytoplasm] + Methanol|Methyl alcohol [cytoplasm]

79. Xylose isomerase (XYLI2), EC 5.3.1.5
   D-Glucose <=> D-Fructose  (cytoplasm)

80. Hexokinase (D-fructose:ATP) (HEX7), EC 2.7.1.1, 2.7.1.4
   ATP + D-Fructose => ADP + D-Fructose 6-phosphate + H+  (cytoplasm)

81. Beta-fructofuranosidase (FFSD1r)
   H2O + Alpha,alpha-Trehalose 6-phosphate <=> D-Fructose + D-Glucose 6-phosphate  (cytoplasm)

82. Glucose 6-phosphate dehydrogenase (G6PDH2r), EC 1.1.1.363, 1.1.1.49
   D-Glucose 6-phosphate + NADP+ <=> 6-phospho-D-glucono-1,5-lactone + H+ + NADPH  (cytoplasm)

83. 6-phosphogluconolactonase (PGL), EC 3.1.1.31
   6-phospho-D-glucono-1,5-lactone + H2O => 6-Phospho-D-gluconate + H+  (cytoplasm)

84. Gluconokinase (GNKr), EC 2.7.1.12
   ATP + D-Gluconate <=> 6-Phospho-D-gluconate + ADP + H+  (cytoplasm)

85. Phosphoglucomutase (PGMT), EC 5.4.2.2, 5.4.2.5, 5.4.2.8
   D-Glucose 1-phosphate <=> D-Glucose 6-phosphate  (cytoplasm)

86. Glucose 6 phosphate isomerase (G6PI), EC 5.1.3.15, 5.3.1.9
   D-Glucose 6-phosphate <=> Beta D glucose 6 phosphate  (cytoplasm)

87. Beta-D-Glucose-6-phosphate NADP+ 1-oxoreductase (G6PBDH), EC 1.1.1.363, 1.1.1.49
   Beta D glucose 6 phosphate + NADP+ => 6-phospho-D-glucono-1,5-lactone + H+ + NADPH  (cytoplasm)

88. B phosphoglucomutase (PGMT_B), EC 5.4.2.6
   Beta D glucose 6 phosphate <=> Beta D Glucose 1 phosphate  (cytoplasm)

89. Glucose 6 phosphate isomerase (G6PI3), EC 5.3.1.9
   Beta D glucose 6 phosphate => D-Fructose 6-phosphate  (cytoplasm)

90. Hexokinase (D-glucose:ATP) (HEX1), EC 2.7.1.1, 2.7.1.2
   ATP + D-Glucose => ADP + D-Glucose 6-phosphate + H+  (cytoplasm)

91. Glucose 1 dehydrogenase  NAD (G1Dx), EC 1.1.1.118, 1.1.1.121
   D-Glucose + NAD+ => D Glucono 1 5 lactone + H+ + NADH  (cytoplasm)

92. Alpha-N-arabinofuranosidase 2 (EC 3.2.1.55);Alpha-N-arabinofuranosidase (EC 3.2.1.55)(BSU28720) (rxn09988)
   alpha-L-Arabinan|alpha-L-Araban|Arabinan + 2 H2O <=> 3 L-Arabinose  (cytoplasm)

93. L-arabinose isomerase (ARAI), EC 5.3.1.4, 5.3.1.5
   L-Arabinose <=> L-Ribulose  (cytoplasm)

94. L-ribulokinase (L-ribulose) (RBK_L1), EC 2.7.1.16
   ATP + L-Ribulose => ADP + H+ + L-Ribulose 5-phosphate  (cytoplasm)

95. Arabinose reductase (ARABRr), EC 1.1.1.2, 1.1.1.21
   L-Arabinose + H+ + NADPH <=> L Arabinitol + NADP+  (cytoplasm)

96. 6-phospho-beta-glucosidase (EC 3.2.1.86) (R05133)
   Arbutin 6-phosphate + H2O => Beta D glucose 6 phosphate + Hydroquinone  (cytoplasm)

97. 6-phospho-beta-glucosidase (EC 3.2.1.86) (R05134)
   H2O + Salicin 6-phosphate => 2 Hydroxymethyl phenol + Beta D glucose 6 phosphate  (cytoplasm)

98. Sedoheptulose1,7-bisphosphate1-phosphohydrolase (R01845)
   H2O + Sedoheptulose 1,7-bisphosphate => Phosphate + Sedoheptulose 7-phosphate  (cytoplasm)

99. Metallo-beta-lactamase family protein;Similar to hydroxyacylglutathione hydrolase, but in an organism lacking glutathione biosyn... <Preview truncated at 128 characters> (R01736)
   H2O + (R)-S-Lactoylglutathione => Reduced glutathione + H+ + D-Lactate  (cytoplasm)

100. Purine nucleoside phosphorylase (EC 2.4.2.1) (NP1)
   Nicotinate D-ribonucleoside + Phosphate <=> Nicotinate + Alpha-D-Ribose 1-phosphate  (cytoplasm)

101. UDP-glucuronate 5-epimerase (EC 5.1.3.12) (R01387)
   UDP-D-glucuronate <=> UDP-L-iduronate  (cytoplasm)

102. UDP N acetylglucosamine 4 epimerase (UAG4E), EC 5.1.3.2, 5.1.3.7
   UDP-N-acetyl-D-glucosamine => UDP N acetyl D galactosamine  (cytoplasm)

103. Maltodextrin glucosidase (maltoheptaose) (MLTG5), EC 3.2.1.20
   H2O + Maltoheptaose => D-Glucose + Maltohexaose  (cytoplasm)

104. Maltodextrin glucosidase (maltohexaose) (MLTG4), EC 3.2.1.20
   H2O + Maltohexaose => D-Glucose + Maltopentaose  (cytoplasm)

105. Maltodextrin glucosidase (maltopentaose) (MLTG3), EC 3.2.1.20, 3.2.1.74
   H2O + Maltopentaose => D-Glucose + Maltotetraose  (cytoplasm)

106. Maltodextrin glucosidase (maltotetraose) (MLTG2)
   H2O + Maltotetraose => D-Glucose + Maltotriose  (cytoplasm)

107. Maltodextrin glucosidase (maltotriose) (MLTG1), EC 3.2.1.20
   H2O + Maltotriose => D-Glucose + Maltose  (cytoplasm)

108. Alpha glucosidase (MALT), EC 3.2.1.20
   H2O + Maltose => 2 D-Glucose  (cytoplasm)

109. Maltose phosphorylase (MPL), EC 2.4.1.8
   Maltose + Phosphate => Beta D Glucose 1 phosphate + D-Glucose  (cytoplasm)

110. Maltodextrin glucosidase  dextrin (MLTG6)
   Dextrin + 2 H2O => 2 D-Glucose  (cytoplasm)

111. Maltodextrin glucosidase  isomaltose (MLTG7), EC 3.2.1.10
   H2O + Isomaltose => 2 D-Glucose  (cytoplasm)

112. Trehalose-6-phosphate hydrolase (TRE6PH), EC 3.2.1.122, 3.2.1.93
   H2O + Alpha,alpha-Trehalose 6-phosphate => D-Glucose 6-phosphate + D-Glucose  (cytoplasm)

113. Phosphoglycolate phosphatase (PGLYCP), EC 3.1.3.18
   2-Phosphoglycolate + H2O => Glycolate + Phosphate  (cytoplasm)

114. Glycolate oxidase (GLYCTO1), EC 1.1.3.15
   Glycolate + O2 => Glyoxylate + Hydrogen peroxide  (cytoplasm)

115. Glyoxylate oxidase (GLXO1)
   Glyoxylate + H2O + NAD+ => 2 H+ + NADH + Oxalate  (cytoplasm)

116. Oxalate decarboxylase (OXADC), EC 4.1.1.2
   H+ + Oxalate => CO2 + Formate  (cytoplasm)

117. Glyoxalate carboligase (GLXCBL), EC 4.1.1.47
   2 Glyoxylate + H+ => 2 Hydroxy 3 oxopropanoate + CO2  (cytoplasm)

118. Glyoxylate reductase (EC 1.1.1.26)|Glyoxylate reductase (EC 1.1.1.79)|hydroxypyruvate reductase (EC 1.1.1.81) (R00465)
   Glycolate + NADP+ <=> Glyoxylate + H+ + NADPH  (cytoplasm)

119. Glyoxylate reductase (EC 1.1.1.26)|Glyoxylate reductase (EC 1.1.1.79)|hydroxypyruvate reductase (EC 1.1.1.81) (GLYCLTDx), EC 1.1.1.29
   Glyoxylate + H+ + NADH => Glycolate + NAD+  (cytoplasm)

120. Ureidoglycolate hydrolase (UGLYCH), EC 3.5.1.116, 3.5.3.19
   H2O + 2 H+ + (-)-Ureidoglycolate <=> CO2 + Glyoxylate + 2 Ammonium  (cytoplasm)

121. D sorbitol dehydrogenase  D fructose producing (SBTD_D2), EC 1.1.1.14, 1.1.1.15
   NAD+ + D-Sorbitol => D-Fructose + H+ + NADH  (cytoplasm)

122. Phosphate acetyltransferase (PTA2), EC 2.3.1.222, 2.3.1.8
   Phosphate + Propanoyl-CoA <=> CoA + Propanoyl phosphate  (cytoplasm)

123. Isocitrate dehydrogenase [NADP] (EC 1.1.1.42) (R00268)
   H+ + Oxalosuccinate => 2-Oxoglutarate + CO2  (cytoplasm)

124. Aldehyde dehydrogenase  formaldehyde  NAD (ALDD1), EC 1.2.1.46
   Formaldehyde + H2O + NAD+ => Formate + 2 H+ + NADH  (cytoplasm)

125. Aldehyde dehydrogenase  aminoacetaldehyde  NAD (ALDD31_1)
   Aminoacetaldehyde + H2O + NAD+ => Glycine + H+ + NADH  (cytoplasm)

126. Glycolaldehyde dehydrogenase (GCALDD), EC 1.2.1.21
   Glycolaldehyde + H2O + NAD+ => Glycolate + 2 H+ + NADH  (cytoplasm)

127. Aminobutyraldehyde dehydrogenase (ABUTD), EC 1.2.1.-, 1.2.1.19, 1.2.1.3
   4-Aminobutanal + H2O + NAD+ => 4-Aminobutanoate + 2 H+ + NADH  (cytoplasm)

128. Aldehyde dehydrogenase  NAD (ALDD20x_1), EC 1.2.1.3
   H2O + Imidazole 4 acetaldehyde + NAD+ => 2 H+ + Imidazole 4 acetate + NADH  (cytoplasm)

129. Phosphoglucosamine mutase (PGAMT), EC 5.4.2.10
   D-Glucosamine 1-phosphate <=> D-Glucosamine 6-phosphate  (cytoplasm)

130. Glucosamine-6-phosphate deaminase (G6PDA), EC 3.5.99.6
   D-Glucosamine 6-phosphate + H2O => D-Fructose 6-phosphate + Ammonium  (cytoplasm)

131. UDP-N-acetylmuramate:NADP+oxidoreductase (R03191)
   H+ + NADH + UDP-N-acetyl-3-O-(1-carboxyvinyl)-D-glucosamine => NAD+ + UDP-N-acetylmuramate  (cytoplasm)

132. FORAMD, EC 3.5.1.49
   Formamide + H2O => Formate + Ammonium  (cytoplasm)

133. Tagaturonate reductase (TAGURr), EC 1.1.1.58
   D-Altronate + NAD+ <=> H+ + NADH + D-Tagaturonate  (cytoplasm)

134. Glucuronate isomerase (D-galacturonate) (GUI2), EC 5.3.1.12
   D-Galacturonate <=> D-Tagaturonate  (cytoplasm)

135. 1 4 alpha glucan branching enzyme (GBEZY)
   1 4 alpha D Glucosyl n C6H12O6 => Glycogen  (cytoplasm)

136. Glycogen phosphorylase (GLCP)
   Glycogen + Phosphate => D-Glucose 1-phosphate  (cytoplasm)

137. Glucose-1-phosphate cytidylyltransferase (EC 2.7.7.33) (G1PCTYT)
   CTP + D-Glucose 1-phosphate <=> CDP-glucose|CDP-D-Glucose + Diphosphate  (cytoplasm)

138. Similar to CDP-glucose 4,6-dehydratase (EC 4.2.1.45) (CDPGLC46DH)
   CDP-glucose|CDP-D-Glucose => CDP-4-dehydro-6-deoxy-D-glucose + H2O  (cytoplasm)

139. Glucose 1 phosphate phosphodismutase (G1PPDM)
   2 D-Glucose 1-phosphate => D Glucose 1 6 bisphosphate + D-Glucose  (cytoplasm)

140. Glucose-1-phosphate adenylyltransferase (GLGC), EC 2.7.7.27
   ATP + D-Glucose 1-phosphate + H+ <=> ADPglucose + Diphosphate  (cytoplasm)

141. Glycogen synthase (ADPGlc) (GLCS1), EC 2.4.1.21
   ADPglucose => ADP + Glycogen + H+  (cytoplasm)

142. Alpha N arabinofuranosidase (LAAF)
   Alpha L Arabinan + 3 H2O => 3 L-Arabinose  (extracellular space)

143. Beta-fructofuranosidase (FFSD), EC 3.2.1.26
   H2O + Sucrose 6-phosphate => D-Fructose + D-Glucose 6-phosphate  (cytoplasm)

144. 6-phospho-3-hexuloisomerase (R05339)
   D-arabino-3-Hexulose 6-phosphate|D-arabino-6-Phospho-hex-3-ulose => D-Fructose 6-phosphate  (cytoplasm)

145. B-galactosidase (LACZ), EC 3.2.1.108, 3.2.1.23
   H2O + Lactose => D-Galactose + D-Glucose  (cytoplasm)

146. Alpha-galactosidase (EC 3.2.1.22) (R01103)
   H2O + Raffinose <=> D-Galactose + Sucrose  (cytoplasm)

147. Galactokinase (GALKr), EC 2.7.1.6
   ATP + D-Galactose => ADP + Alpha-D-Galactose 1-phosphate + H+  (cytoplasm)

148. Galactose 1 phosphate uridylyltransferase (GALT), EC 2.7.7.10, 2.7.7.64
   Alpha-D-Galactose 1-phosphate + H+ + UTP <=> Diphosphate + UDPgalactose  (cytoplasm)

149. UDPglucose 4-epimerase (UDPG4E), EC 5.1.3.2
   UDPglucose <=> UDPgalactose  (cytoplasm)

150. Isomaltulose synthase (ISOMS), EC 5.4.99.11
   Sucrose <=> Palatinose  (cytoplasm)
   Genes: GAP

151. Sucrose hydrolyzing enzyme (SUCR), EC 2.4.1.10, 2.4.1.4, 2.4.1.9
   H2O + Sucrose => D-Fructose + D-Glucose  (cytoplasm)

152. 3 phytase (PHYT3)
   H2O + Myo Inositol hexakisphosphate => 1D myo inositol 1 3 4 5 6 pentakisphosphate + Phosphate  (cytoplasm)

153. PTS system, mannitol-specific IIA component (EC 2.7.1.69)|PTS system, mannitol-specific IIB component (EC 2.7.1.69)|PTS system, ... <Preview truncated at 128 characters> (R02630)
   D-Mannose + Protein N(pi)-phospho-L-histidine|Protein N-pros-phospho-L-histidine|Protein N-pros-phosphohistidine|Protein Npi-phospho-L-histi... <Preview truncated at 128 characters> => D-Mannose 6-phosphate + Protein histidine|Protein L-histidine|[Protein]-L-histidine  (cytoplasm)

154. Phosphomannomutase (PMANM), EC 5.4.2.8
   D-Mannose 1-phosphate <=> D-Mannose 6-phosphate  (cytoplasm)

155. Succinate dehydrogenase (SUCD5_BS)
   FADH2 [cytoplasm] + 2 H+ [extracellular space] + Menaquinone 7 [cytoplasm] => FAD [cytoplasm] + 2 H+ [cytoplasm] + Menaquinol 7 [cytoplasm]

156. Aldehyde dehydrogenase  undecanal  NAD (ALDD11), EC 1.2.1.19
   H2O + NAD+ + Undecanal => 2 H+ + NADH + Undecanoate  (cytoplasm)

157. Aldehyde dehydrogenase  tridecanal  NAD (ALDD13)
   H2O + NAD+ + Tridecanal => 2 H+ + NADH + Tridecanoate  (cytoplasm)

158. Aldehyde dehydrogenase  tetradecanal  NAD (ALDD14)
   H2O + NAD+ + Tetradecanal => 2 H+ + NADH + Tetradecanoate (n-C14:0)  (cytoplasm)

159. Aldehyde dehydrogenase  pentadecanal  NAD (ALDD15)
   H2O + NAD+ + Pentadecanal => 2 H+ + NADH + Pentadecanoate C150 C15H29O2  (cytoplasm)

160. Aldehyde dehydrogenase  hexadecanal  NAD (ALDD16), EC 1.2.1.3, 1.2.1.48, 1.2.1.5
   H2O + Hexadecanal + NAD+ => 2 H+ + Hexadecanoate (n-C16:0) + NADH  (cytoplasm)

161. Aldehyde dehydrogenase  heptadecanal  NAD (ALDD17)
   H2O + Heptadecanal + NAD+ => 2 H+ + Heptadecanoate C170 + NADH  (cytoplasm)

162. Aldehyde dehydrogenase  octadecanal  NAD (ALDD18)
   H2O + NAD+ + Octadecanal => 2 H+ + NADH + Octadecanoate (n-C18:0)  (cytoplasm)

163. Aldehyde dehydrogenase  propanal  NAD (ALDD3)
   H2O + NAD+ + Propanal => 2 H+ + NADH + Propionate (n-C3:0)  (cytoplasm)

164. ATP:propanoateadenylyltransferase (R01354)
   ATP + Propionate (n-C3:0) => Propionyladenylate + Diphosphate  (cytoplasm)

165. Aldehyde dehydrogenase (butanal, NAD) (ALDD4)
   Butanal + H2O + NAD+ => Butyrate (n-C4:0) + 2 H+ + NADH  (cytoplasm)

166. Butyrate kinase (BUTKr), EC 2.7.2.7
   ATP + Butyrate (n-C4:0) <=> ADP + Butanoyl phosphate  (cytoplasm)

167. Phosphate butyryltransferase (PBUTT), EC 2.3.1.19
   Butanoyl-CoA + Phosphate <=> Butanoyl phosphate + CoA  (cytoplasm)

168. Aldehyde dehydrogenase  methylmalonate semialdehyde  NAD (ALDD4x)
   H2O + S Methylmalonate semialdehyde + NAD+ => 2 H+ + Methylmalonate + NADH  (cytoplasm)

169. Aldehyde dehydrogenase  pentanal  NAD (ALDD5), EC 1.2.1.19, 1.2.1.24, 1.2.1.3
   H2O + NAD+ + Pentanal => 2 H+ + NADH + Pentanoate  (cytoplasm)

170. Aldehyde dehydrogenase  hexanal  NAD (ALDD6), EC 1.2.1.3, 1.2.1.36, 1.2.1.48
   H2O + Hexanal + NAD+ => 2 H+ + Hexanoate (n-C6:0) + NADH  (cytoplasm)

171. Aldehyde dehydrogenase  heptanal  NAD (ALDD7)
   H2O + Heptanal + NAD+ => 2 H+ + Heptanoate + NADH  (cytoplasm)

172. Aldehyde dehydrogenase  nonanal  NAD (ALDD9)
   H2O + NAD+ + Nonanal => 2 H+ + NADH + Nonanoate  (cytoplasm)

173. Aldehyde dehydrogenase  decanal  NAD (ALDD10)
   Decanal + H2O + NAD+ => Decanoate (n-C10:0) + 2 H+ + NADH  (cytoplasm)

174. Aldehyde dehydrogenase  dodecanal  NAD (ALDD12)
   Dodecanal + H2O + NAD+ => Dodecanoate (n-C12:0) + 2 H+ + NADH  (cytoplasm)

175. Aldehyde dehydrogenase  D Glucuronolactone  NADH (ALDD32), EC 1.2.1.3
   D Glucurone + 2 H2O + NAD+ => D-Glucarate + 3 H+ + NADH  (cytoplasm)

176. Glucarate dehydratase (GLCRD_1), EC 4.2.1.40
   D-Glucarate => 5 Dehydro 4 deoxy D glucarate + H2O  (cytoplasm)

177. 5 dehydro 4 deoxyglucarate aldolase (GLCRAL_1), EC 4.1.2.20
   5 Dehydro 4 deoxy D glucarate => 2 Hydroxy 3 oxopropanoate + Pyruvate  (cytoplasm)
   Genes: GAP

178. 5 dehydro 4 deoxyglucarate dehydratase (D4DGCD)
   5 Dehydro 4 deoxy D glucarate + H+ => 2 5 Dioxopentanoate + CO2 + H2O  (cytoplasm)

179. Glucarate dehydratase (EC 4.2.1.40) (R08056)
   D-Glucarate => 2-Dehydro-3-deoxy-D-glucarate + H2O  (cytoplasm)

180. Aldehyde dehydrogenase  octanal  NAD (ALDD8), EC 1.2.1.3
   H2O + NAD+ + Octanal => 2 H+ + NADH + Octanoate (n-C8:0)  (cytoplasm)

181. Acetolactate decarboxylase (ACLDC), EC 4.1.1.5
   (S)-2-Acetolactate + H+ => R Acetoin + CO2  (cytoplasm)

182. Acetoin dehydrogenase (ACTD2)
   R Acetoin + CoA + NAD+ => Acetaldehyde + Acetyl-CoA + H+ + NADH  (cytoplasm)

183. D-mannonate hydrolyase (MNNH), EC 4.2.1.8
   D-Mannonate => 2-Dehydro-3-deoxy-D-gluconate + H2O  (cytoplasm)

184. 2-dehydro-3-deoxygluconokinase (DDGLK), EC 2.7.1.178, 2.7.1.45
   2-Dehydro-3-deoxy-D-gluconate + ATP => 2-Dehydro-3-deoxy-D-gluconate 6-phosphate + ADP + H+  (cytoplasm)

185. 2-dehydro-3-deoxy-phosphogluconate aldolase (EDA), EC 4.1.2.14, 4.1.2.55
   2-Dehydro-3-deoxy-D-gluconate 6-phosphate => Glyceraldehyde 3-phosphate + Pyruvate  (cytoplasm)

186. Alpha amylase (AAMYL_1), EC 3.2.1.1
   Starch => Dextrin  (extracellular space)

187. L-rhamnose isomerase (RMI), EC 5.3.1.14
   L-Rhamnose <=> L-Rhamnulose  (cytoplasm)

188. Rhamnulokinase (RMK), EC 2.7.1.5
   ATP + L-Rhamnulose => ADP + H+ + L-Rhamnulose 1-phosphate  (cytoplasm)

189. A galactosidase  galactomannan (GALS1), EC 3.2.1.22
   Galactomannan + H2O => D-Galactose  (cytoplasm)

190. A galactosidase  galactose oligosaccharides (GALS2), EC 3.2.1.22
   Galactose oligosaccharide + H2O => D-Galactose  (cytoplasm)

191. A galactosidase  stachyose (GALS4), EC 3.2.1.22, 3.2.1.26
   H2O + Stachyose => D-Galactose + Raffinose  (cytoplasm)

192. Raffinose hydrolyzing enzyme (RAFH), EC 3.2.1.26
   H2O + Raffinose => D-Fructose + Melibiose  (cytoplasm)

193. A-galactosidase (melibiose) (GALS3), EC 3.2.1.22
   H2O + Melibiose => D-Galactose + D-Glucose  (cytoplasm)

194. Tartrate decarboxylase (TARTDC), EC 4.1.1.73
   H+ + L-tartrate => CO2 + (R)-Glycerate  (cytoplasm)

195. Tartrate dehydrogenase (TARTRDH), EC 1.1.1.93
   NAD+ + L-tartrate <=> H+ + NADH + Oxaloglycolate  (cytoplasm)

196. Tartrate dehydrogenase (TARTRDH2), EC 1.1.1.93
   NAD+ + Meso Tartaric acid <=> H+ + NADH + Oxaloglycolate  (cytoplasm)

197. Quercetin 2 3 dioxygenase (Q23DO), EC 1.13.11.24
   O2 + Quercetin => 2 Protocatechoylphloroglucinolcarboxylate + Carbon monoxide  (cytoplasm)

198. Xylan 1 4 beta xylosidase (XYL14BASE)
   1 4 beta D Xylan + H2O => D-Xylose  (cytoplasm)

199. Xylose isomerase (XYLI1), EC 5.3.1.5
   D-Xylose <=> D-Xylulose  (cytoplasm)

200. Xylulokinase (XYLK), EC 2.7.1.17
   ATP + D-Xylulose => ADP + H+ + D-Xylulose 5-phosphate  (cytoplasm)

201. 5-dehydro-4-deoxyglucarate dehydratase (EC 4.2.1.41) (R02279)
   5-Dehydro-4-deoxy-D-glucarate + H+ => 2 5 Dioxopentanoate + CO2 + H2O  (cytoplasm)

202. Beta glucosidase  cellobiose (BG_CELLB), EC 3.2.1.21, 3.2.1.74
   Cellobiose + H2O => 2 D-Glucose  (extracellular space)

203. Beta glucosidase  methyl alpha D glucoside (BG_MADG), EC 3.2.1.21
   H2O + Alpha Methyl D glucoside => D-Glucose + Methanol  (extracellular space)

204. Beta glucosidase (BG_MBDG), EC 3.2.1.21
   H2O + Beta Methylglucoside => D-Glucose + Methanol  (extracellular space)

205. Galactarate dehydratase (GALCTD_1), EC 4.2.1.42
   D Galactarate => 5 Dehydro 4 deoxy D glucarate + H2O  (cytoplasm)

206. Altronate hydrolase (ALTRH), EC 4.2.1.7
   D-Altronate => 2-Dehydro-3-deoxy-D-gluconate + H2O  (cytoplasm)

207. Arbutin 6-phosphate glucohydrolase (AB6PGH), EC 3.2.1.86
   Arbutin 6-phosphate + H2O => D-Glucose 6-phosphate + Hydroquinone  (cytoplasm)

208. 6-phospho-beta-glucosidase (BGLA1)
   6-Phospho-beta-D-glucosyl-(1,4)-D-glucose + H2O => D-Glucose 6-phosphate + D-Glucose  (cytoplasm)

209. Salicin 6 phosphate glucohydrolase (S6PG), EC 3.2.1.86
   H2O + Salicin 6-phosphate => 2 Hydroxymethyl phenol + D-Glucose 6-phosphate  (cytoplasm)

210. Maltose 6  phosphate glucosidase (MAL6PG), EC 3.2.1.122
   H2O + Maltose 6-phosphate => D-Glucose 6-phosphate + D-Glucose  (cytoplasm)

211. 4-(cytidine 5-diphospho)-2-C-methyl-D-erythritol kinase (CDPMEK), EC 2.7.1.148
   4-(cytidine 5-diphospho)-2-C-methyl-D-erythritol + ATP => 2-phospho-4-(cytidine 5-diphospho)-2-C-methyl-D-erythritol + ADP + H+  (cytoplasm)

212. 5 Dehydro 4 deoxy D glucuronate ketol isomerase (DKI)
   5 Dehydro 4 deoxy D glucuronate <=> 4S 4 6 Dihydroxy 2 5 dioxohexanoate  (cytoplasm)

213. 2 dehydro 3 deoxy D gluconate 5 dehydrogenase (DKII)
   4S 4 6 Dihydroxy 2 5 dioxohexanoate + H+ + NADH => 2-Dehydro-3-deoxy-D-gluconate + NAD+  (cytoplasm)

214. Propionyl-CoA carboxylase (PPCOAC), EC 6.4.1.3
   ATP + Bicarbonate + Propanoyl-CoA => ADP + H+ + (S)-Methylmalonyl-CoA + Phosphate  (cytoplasm)

215. Galactitol-1-phosphate dehydrogenase (GLTPD), EC 1.1.1.251, 1.1.1.
   Galactitol 1-phosphate + NAD+ <=> H+ + NADH + D-Tagatose 6-phosphate  (cytoplasm)

216. Phosphofructokinase (PFK_2), EC 2.7.1.11, 2.7.1.144, 2.7.1.56
   ATP + D-Tagatose 6-phosphate => ADP + H+ + D-Tagatose 1,6-biphosphate  (cytoplasm)

217. Myo-inositol 1-phosphatase (MI1PP), EC 3.1.3.25
   H2O + 1D-myo-Inositol 1-phosphate => Myo-Inositol + Phosphate  (cytoplasm)

218. Inositol 2-dehydrogenase (INS2D), EC 1.1.1.18
   Myo-Inositol + NAD+ => 2-Inosose + H+ + NADH  (cytoplasm)

219. Inositol catabolic reactions  lumped (INSCR)
   2-Inosose + ATP => ADP + Dihydroxyacetone phosphate + 2 H+ + Malonate semialdehyde  (cytoplasm)

220. Inosose dehydratase (EC 4.2.1.44) (R02782)
   2-Inosose => 3,5/4-Trihydroxycyclohexa-1,2-dione|D-2,3-Diketo 4-deoxy-epi-inositol|DKDI|D-2,3-diketo-4-deoxy-epi-inositol|3D-(3,5/4)-Trihydro... <Preview truncated at 128 characters> + H2O  (cytoplasm)

221. Myo-inositol-1(or 4)-monophosphatase (EC 3.1.3.25) (MI4PP)
   H2O + myo-Inositol 4-phosphate|D-myo-Inositol 4-phosphate|1D-myo-Inositol 4-phosphate|1D-myo-Inositol 4-monophosphate|Inositol 4-phosp... <Preview truncated at 128 characters> => H+ + Myo-Inositol + Phosphate  (cytoplasm)

222. Myo-inositol-1(or 4)-monophosphatase (EC 3.1.3.25) (MI3PP)
   1D-myo-Inositol 3-phosphate|D-myo-Inositol 3-phosphate|myo-Inositol 3-phosphate|Inositol 3-phosphate|1D-myo-Inositol 3-monophosp... <Preview truncated at 128 characters> + H2O => H+ + Myo-Inositol + Phosphate  (cytoplasm)

223. UDP-N-acetylglucosamine 2-epimerase (UAG2E), EC 5.1.3.14
   UDP-N-acetyl-D-glucosamine <=> UDP-N-acetyl-D-mannosamine  (cytoplasm)

224. ADPribose diphosphatase (ADPRDP), EC 3.6.1.13
   ADPribose + H2O => AMP + 2 H+ + Alpha-D-Ribose 5-phosphate  (cytoplasm)

225. L-alanine-DL-glutamate epimerase (rxn08100), EC 5.1.1.-, 5.1.1.20
   L-alanine-D-glutamate <=> L-alanine-L-glutamate  (cytoplasm)

226. Deoxyribokinase (DRBK), EC 2.7.1.15
   ATP + Deoxyribose <=> 2-Deoxy-D-ribose 5-phosphate + ADP + H+  (cytoplasm)

227. Ribokinase reversible (RBK2)
   ATP + D-Ribose => ADP + Alpha-D-Ribose 5-phosphate  (cytoplasm)

228. N-acetylglucosamine-6-phosphate deacetylase (AGDC), EC 3.5.1.25
   N-Acetyl-D-glucosamine 6-phosphate + H2O => Acetate + D-Glucosamine 6-phosphate  (cytoplasm)

229. Fructose-1-phosphate kinase (FRUK), EC 2.7.1.56
   ATP + D-Fructose 1-phosphate => ADP + D-Fructose 1,6-bisphosphate + H+  (cytoplasm)

230. Catechol oxygen 2 3-oxidoreductasedecyclizing (CO23OC)
   Catechol + O2 => 2-Hydroxymuconate semialdehyde + H+  (cytoplasm)